iGC535_Benzene (cristalzucsd/Nitrosomonaseuropaea): Nicotinate and nicotinamide metabolism
Organism: an organism or community that the file does not name
3 reactions and 1 gene.
The model file names no subsystems; reactions are grouped by the subsystem or pathway that their identifiers have in BiGG, VMH, KEGG or MetaCyc, so a group may be only a fragment of its pathway.

1. L-aspartate oxidase, EC 1.4.1.21
   L-Aspartate + NAD+ → 2 H+ + Iminoaspartate + NADH  (cytosol)
   Genes: ALW85_RS09850

2. L-aspartate oxidase, EC 1.4.1.21
   L-Aspartate + NADP+ → 2 H+ + Iminoaspartate + NADPH  (cytosol)
   Genes: ALW85_RS09850

3. NAPRTase (rev), EC 2.4.2.11
   H+ + Nicotinate + 5-Phospho-alpha-D-ribose 1-diphosphate → Nicotinate D-ribonucleotide + Diphosphate  (cytosol)